A KEGG organism pathway
Organism: Spirosoma rhododendri (Prokaryotes > Bacteria > Bacteroidota > Spirosoma) (part 1 of 2)
Projected from a reference pathway through KEGG orthologs, so not all of it need apply to this organism.

## Reaction sequence 1
1) L-Glutamate => L-Glutamyl-tRNA(Glu). tRNA(Glu) + L-Glutamate + ATP <=> L-Glutamyl-tRNA(Glu) + Diphosphate + AMP (R05578, EC 6.1.1.17). Catalysed by glutamyl-tRNA synthetase: HH216_06155.
2) L-Glutamyl-tRNA(Glu) => (S)-4-Amino-5-oxopentanoate. L-Glutamyl-tRNA(Glu) + NADPH + H+ <=> (S)-4-Amino-5-oxopentanoate + tRNA(Glu) + NADP+ (R04109, EC 1.2.1.70). Catalysed by glutamyl-tRNA reductase: HH216_04190.
3) (S)-4-Amino-5-oxopentanoate => 5-Aminolevulinate. 5-Aminolevulinate <=> (S)-4-Amino-5-oxopentanoate (R02272, EC 5.4.3.8). Catalysed by glutamate-1-semialdehyde 2,1-aminomutase: hemL (HH216_18475).
4) 5-Aminolevulinate => Porphobilinogen. 2 5-Aminolevulinate <=> Porphobilinogen + 2 H2O (R00036, EC 4.2.1.24). Catalysed by porphobilinogen synthase: hemB (HH216_09295).
5) Porphobilinogen => Hydroxymethylbilane. 4 Porphobilinogen + H2O <=> Hydroxymethylbilane + 4 Ammonia (R00084, EC 2.5.1.61). Catalysed by hydroxymethylbilane synthase: hemC (HH216_08205).
6) Hydroxymethylbilane => Uroporphyrinogen III. Hydroxymethylbilane <=> Uroporphyrinogen III + H2O (R03165, EC 4.2.1.75). Catalysed by uroporphyrinogen-III synthase: HH216_24235.
7) Uroporphyrinogen III => Coproporphyrinogen III. Uroporphyrinogen III <=> Coproporphyrinogen III + 4 CO2 (R03197, EC 4.1.1.37). Catalysed by uroporphyrinogen decarboxylase: hemE (HH216_09455).
8) Coproporphyrinogen III => Protoporphyrinogen IX. Coproporphyrinogen III + Oxygen <=> Protoporphyrinogen IX + 2 CO2 + 2 H2O (R03220, EC 1.3.3.3). Catalysed by coproporphyrinogen III oxidase: hemF (HH216_20455).
9) Protoporphyrinogen IX => Protoporphyrin. Protoporphyrinogen IX + 3 Oxygen <=> Protoporphyrin + 3 Hydrogen peroxide (R03222, EC 1.3.3.4). Catalysed by protoporphyrinogen/coproporphyrinogen III oxidase: hemG (HH216_06835).
10) Protoporphyrin => Heme. Protoporphyrin + Fe2+ <=> Heme + 2 H+ (R00310, EC 4.98.1.1). Catalysed by protoporphyrin/coproporphyrin ferrochelatase: hemH (HH216_12795).

## Reaction sequence 2
1) Cob(II)yrinate a,c diamide => Adenosyl cobyrinate a,c diamide. 2 ATP + 2 Cob(II)yrinate a,c diamide + [Reduced NADPH---hemoprotein reductase] <=> 2 Triphosphate + 2 Adenosyl cobyrinate a,c diamide + [Oxidized NADPH---hemoprotein reductase] (R12184, EC 2.5.1.17). Catalysed by cob(I)alamin adenosyltransferase: HH216_11605, HH216_15330.
2) Adenosyl cobyrinate a,c diamide => Adenosyl cobyrinate hexaamide. Adenosyl cobyrinate a,c diamide + 4 L-Glutamine + 4 ATP + 4 H2O <=> Adenosyl cobyrinate hexaamide + 4 L-Glutamate + 4 Orthophosphate + 4 ADP (R05225, EC 6.3.5.10). Catalysed by adenosylcobyric acid synthase: HH216_15395.
3) Adenosyl cobyrinate hexaamide => Adenosyl cobinamide. ATP + Adenosyl cobyrinate hexaamide + (R)-1-Aminopropan-2-ol <=> ADP + Orthophosphate + Adenosyl cobinamide (R07302, EC 6.3.1.10). Catalysed by adenosylcobinamide-phosphate synthase: cobD (HH216_15365).
4) Adenosyl cobinamide => Adenosyl cobinamide phosphate. Adenosyl cobinamide + ATP <=> Adenosyl cobinamide phosphate + ADP (R05221, EC 2.7.1.156). Catalysed by adenosylcobinamide kinase / adenosylcobinamide-phosphate guanylyltransferase: HH216_15335. Alternatively: Adenosyl cobinamide + GTP <=> Adenosyl cobinamide phosphate + GDP (R06558, EC 2.7.1.156). Catalysed by adenosylcobinamide kinase / adenosylcobinamide-phosphate guanylyltransferase: HH216_15335.
Alternative to steps 3-4: Adenosyl cobyrinate hexaamide => Adenosyl cobinamide phosphate. Adenosyl cobyrinate hexaamide + D-1-Aminopropan-2-ol O-phosphate + ATP <=> Adenosyl cobinamide phosphate + ADP + Orthophosphate (R06529, EC 6.3.1.10). Catalysed by adenosylcobinamide-phosphate synthase: cobD.
5) Adenosyl cobinamide phosphate => Adenosine-GDP-cobinamide. Adenosyl cobinamide phosphate + GTP <=> Adenosine-GDP-cobinamide + Diphosphate (R05222, EC 2.7.7.62). Catalysed by adenosylcobinamide kinase / adenosylcobinamide-phosphate guanylyltransferase: HH216_15335.
6) New starting compound: Dimethylbenzimidazole => N1-(5-Phospho-alpha-D-ribosyl)-5,6-dimethylbenzimidazole. Nicotinate D-ribonucleotide + Dimethylbenzimidazole <=> Nicotinate + N1-(5-Phospho-alpha-D-ribosyl)-5,6-dimethylbenzimidazole + H+ (R04148, EC 2.4.2.21). Catalysed by nicotinate-nucleotide--dimethylbenzimidazole phosphoribosyltransferase: cobT (HH216_15340).
7) N1-(5-Phospho-alpha-D-ribosyl)-5,6-dimethylbenzimidazole => alpha-Ribazole. N1-(5-Phospho-alpha-D-ribosyl)-5,6-dimethylbenzimidazole + H2O <=> alpha-Ribazole + Orthophosphate (R04594, EC 3.1.3.73). Catalysed by alpha-ribazole phosphatase: cobC (HH216_15350), HH216_21900.
8) Adenosine-GDP-cobinamide + alpha-Ribazole => Cobamide coenzyme. Cobamide coenzyme + GMP <=> Adenosine-GDP-cobinamide + alpha-Ribazole (R05223, EC 2.7.8.26). Catalysed by adenosylcobinamide-GDP ribazoletransferase: HH216_14540, HH216_15345.

## Reaction sequence 3 (genes listed for only part of it)
1) GTP => Formamidopyrimidine nucleoside triphosphate. GTP + H2O <=> Formamidopyrimidine nucleoside triphosphate (R00428, EC 3.5.4.16). Catalysed by GTP cyclohydrolase IA: folE (HH216_18020).
2) Formamidopyrimidine nucleoside triphosphate => 2,5-Diaminopyrimidine nucleoside triphosphate. Formamidopyrimidine nucleoside triphosphate + H2O <=> 2,5-Diaminopyrimidine nucleoside triphosphate + Formate (R05046, EC 3.5.4.16). Catalysed by GTP cyclohydrolase IA: folE.
3) 2,5-Diaminopyrimidine nucleoside triphosphate <=> 2,5-Diamino-6-(5'-triphosphoryl-3',4'-trihydroxy-2'-oxopentyl)-amino-4-oxopyrimidine (R05048, EC 3.5.4.16). Catalysed by GTP cyclohydrolase IA: folE.
4) 2,5-Diamino-6-(5'-triphosphoryl-3',4'-trihydroxy-2'-oxopentyl)-amino-4-oxopyrimidine => 7,8-Dihydroneopterin 3'-triphosphate. 7,8-Dihydroneopterin 3'-triphosphate + H2O <=> 2,5-Diamino-6-(5'-triphosphoryl-3',4'-trihydroxy-2'-oxopentyl)-amino-4-oxopyrimidine (R04639, EC 3.5.4.16). Catalysed by GTP cyclohydrolase IA: folE.
5) 7,8-Dihydroneopterin 3'-triphosphate => Dihydroneopterin phosphate. Reaction R04638. No gene is listed for this step.
6) Dihydroneopterin phosphate => 7,8-Dihydroneopterin. Reaction R04621. No gene is listed for this step.
Alternative to steps 5-6: 7,8-Dihydroneopterin 3'-triphosphate => 7,8-Dihydroneopterin. 7,8-Dihydroneopterin 3'-triphosphate + 3 H2O <=> 7,8-Dihydroneopterin + 3 Orthophosphate (R04620, EC 3.1.3.1). Catalysed by alkaline phosphatase: HH216_13500.
7) 7,8-Dihydroneopterin => 6-(Hydroxymethyl)-7,8-dihydropterin. 7,8-Dihydroneopterin <=> Glycolaldehyde + 6-(Hydroxymethyl)-7,8-dihydropterin (R03504, EC 4.1.2.25). Catalysed by 7,8-dihydroneopterin aldolase/epimerase/oxygenase: folB (HH216_08155).
8) 6-(Hydroxymethyl)-7,8-dihydropterin => 6-Hydroxymethyl-7,8-dihydropterin diphosphate. ATP + 6-(Hydroxymethyl)-7,8-dihydropterin <=> AMP + 6-Hydroxymethyl-7,8-dihydropterin diphosphate (R03503, EC 2.7.6.3). Catalysed by 2-amino-4-hydroxy-6-hydroxymethyldihydropteridine diphosphokinase: folK (HH216_08990).
9) From the product of step 7: 6-(Hydroxymethyl)-7,8-dihydropterin => Dihydropteroate. 6-(Hydroxymethyl)-7,8-dihydropterin + 4-Aminobenzoate <=> Dihydropteroate + H2O (R03066, EC 2.5.1.15). Catalysed by dihydropteroate synthase: folP (HH216_20875).
10) From the product of step 8: 6-Hydroxymethyl-7,8-dihydropterin diphosphate => Dihydropteroate. 6-Hydroxymethyl-7,8-dihydropterin diphosphate + 4-Aminobenzoate <=> Diphosphate + Dihydropteroate (R03067, EC 2.5.1.15). Catalysed by dihydropteroate synthase: folP.
11) Dihydropteroate => Dihydrofolate. ATP + Dihydropteroate + L-Glutamate <=> ADP + Orthophosphate + Dihydrofolate (R02237, EC 6.3.2.12, 6.3.2.17). Catalysed by dihydrofolate synthase / folylpolyglutamate synthase: HH216_17625.
12) Dihydrofolate <=> Tetrahydrofolate. Tetrahydrofolate + NAD+ <=> Dihydrofolate + NADH + H+ (R00936, EC 1.5.1.3). Catalysed by dihydrofolate reductase: HH216_10660. Alternatively: Tetrahydrofolate + NADP+ <=> Dihydrofolate + NADPH + H+ (R00939, EC 1.5.1.3). Catalysed by dihydrofolate reductase: HH216_10660.

## Reaction sequence 4
1) L-Aspartate => Iminoaspartate. L-Aspartate + Oxygen <=> Iminoaspartate + Hydrogen peroxide (R00481, EC 1.4.3.16). Catalysed by L-aspartate oxidase: nadB (HH216_04940).
2) Iminoaspartate => Quinolinate. Quinolinate + 2 H2O + Orthophosphate <=> Iminoaspartate + Glycerone phosphate (R04292, EC 2.5.1.72). Catalysed by quinolinate synthase: nadA (HH216_04925).
3) Quinolinate => Nicotinate D-ribonucleotide. Nicotinate D-ribonucleotide + Diphosphate + CO2 <=> Quinolinate + 5-Phospho-alpha-D-ribose 1-diphosphate (R03348, EC 2.4.2.19). Catalysed by nicotinate-nucleotide pyrophosphorylase (carboxylating): nadC (HH216_04825).
4) Nicotinate D-ribonucleotide => Deamino-NAD+. ATP + Nicotinate D-ribonucleotide <=> Diphosphate + Deamino-NAD+ (R03005, EC 2.7.7.18). Catalysed by nicotinate-nucleotide adenylyltransferase: HH216_05370.
5) Deamino-NAD+ => NAD+. ATP + Deamino-NAD+ + L-Glutamine + H2O <=> AMP + Diphosphate + NAD+ + L-Glutamate (R00257, EC 6.3.5.1). Catalysed by NAD+ synthase (glutamine-hydrolysing): nadE (HH216_12755).

## Reaction sequence 5
1) Pantothenate => D-4'-Phosphopantothenate. ATP + Pantothenate <=> ADP + D-4'-Phosphopantothenate (R03018, EC 2.7.1.33). Catalysed by type III pantothenate kinase: HH216_06305, HH216_17900.
2) D-4'-Phosphopantothenate => (R)-4'-Phosphopantothenoyl-L-cysteine. CTP + D-4'-Phosphopantothenate + L-Cysteine <=> CMP + Diphosphate + (R)-4'-Phosphopantothenoyl-L-cysteine (R04231, EC 6.3.2.5). Catalysed by phosphopantothenoylcysteine decarboxylase / phosphopantothenate---cysteine ligase: coaBC (HH216_17860).
3) (R)-4'-Phosphopantothenoyl-L-cysteine => Pantetheine 4'-phosphate. (R)-4'-Phosphopantothenoyl-L-cysteine <=> Pantetheine 4'-phosphate + CO2 (R03269, EC 4.1.1.36). Catalysed by phosphopantothenoylcysteine decarboxylase / phosphopantothenate---cysteine ligase: coaBC.
4) Pantetheine 4'-phosphate => Dephospho-CoA. ATP + Pantetheine 4'-phosphate <=> Diphosphate + Dephospho-CoA (R03035, EC 2.7.7.3). Catalysed by pantetheine-phosphate adenylyltransferase: coaD (HH216_12170).
5) Dephospho-CoA => CoA. ATP + Dephospho-CoA <=> ADP + CoA (R00130, EC 2.7.1.24). Catalysed by dephospho-CoA kinase: coaE (HH216_03810).

## Reaction sequence 6
1) Pimeloyl-[acyl-carrier protein] => 8-Amino-7-oxononanoate. Pimeloyl-[acyl-carrier protein] + L-Alanine <=> 8-Amino-7-oxononanoate + Acyl-carrier protein + CO2 (R10124, EC 2.3.1.47). Catalysed by 8-amino-7-oxononanoate synthase: HH216_08655.
2) New starting compound: Pimeloyl-CoA => 8-Amino-7-oxononanoate. Pimeloyl-CoA + L-Alanine <=> 8-Amino-7-oxononanoate + CoA + CO2 (R03210, EC 2.3.1.47). Catalysed by 8-amino-7-oxononanoate synthase: HH216_08655.
3) 8-Amino-7-oxononanoate => 7,8-Diaminononanoate. S-Adenosyl-L-methionine + 8-Amino-7-oxononanoate <=> S-Adenosyl-4-methylthio-2-oxobutanoate + 7,8-Diaminononanoate (R03231, EC 2.6.1.62). Catalysed by adenosylmethionine---8-amino-7-oxononanoate aminotransferase: bioA (HH216_08645).
4) 7,8-Diaminononanoate => Dethiobiotin. ATP + 7,8-Diaminononanoate + CO2 <=> ADP + Orthophosphate + Dethiobiotin (R03182, EC 6.3.3.3). Catalysed by dethiobiotin synthetase: bioD (HH216_08650).
5) Dethiobiotin => Biotin. Dethiobiotin + Sulfur donor + 2 S-Adenosyl-L-methionine + 2 e- + 2 H+ <=> Biotin + 2 L-Methionine + 2 5'-Deoxyadenosine (R01078, EC 2.8.1.6). Catalysed by biotin synthase: bioB (HH216_19930).

## Reaction sequence 7
1) GTP => (8S)-3',8-Cyclo-7,8-dihydroguanosine 5'-triphosphate. GTP + S-Adenosyl-L-methionine + Reduced acceptor <=> (8S)-3',8-Cyclo-7,8-dihydroguanosine 5'-triphosphate + 5'-Deoxyadenosine + L-Methionine + Acceptor (R09394, EC 4.1.99.22). Catalysed by GTP 3',8-cyclase: moaA (HH216_08570).
2) (8S)-3',8-Cyclo-7,8-dihydroguanosine 5'-triphosphate => Precursor Z. (8S)-3',8-Cyclo-7,8-dihydroguanosine 5'-triphosphate + H2O <=> Precursor Z + Diphosphate (R11372, EC 4.6.1.17). Catalysed by cyclic pyranopterin monophosphate synthase: moaC (HH216_12935).
3) Precursor Z => Molybdopterin. Precursor Z + 2 Thiocarboxy-[sulfur-carrier protein] <=> Molybdopterin + 2 Sulfur-carrier protein (R09395, EC 2.8.1.12). Catalysed by molybdopterin synthase catalytic subunit: HH216_23645.
4) Molybdopterin => Adenylated molybdopterin. ATP + Molybdopterin <=> Diphosphate + Adenylated molybdopterin (R09726, EC 2.7.7.75). Catalysed by molybdopterin adenylyltransferase: mog (HH216_06685).
5) Adenylated molybdopterin => Molybdoenzyme molybdenum cofactor. Adenylated molybdopterin + Molybdate <=> Molybdoenzyme molybdenum cofactor + AMP + H2O (R09735, EC 2.10.1.1). Catalysed by molybdopterin molybdotransferase: HH216_12930.

## Reaction sequence 8
1) IMP => N6-(1,2-Dicarboxyethyl)-AMP. GTP + IMP + L-Aspartate <=> GDP + Orthophosphate + N6-(1,2-Dicarboxyethyl)-AMP (R01135, EC 6.3.4.4). Catalysed by adenylosuccinate synthase: HH216_19825.
2) N6-(1,2-Dicarboxyethyl)-AMP => AMP. N6-(1,2-Dicarboxyethyl)-AMP <=> Fumarate + AMP (R01083, EC 4.3.2.2). Catalysed by adenylosuccinate lyase: purB (HH216_07505).
3) AMP => ADP. ATP + AMP <=> 2 ADP (R00127, EC 2.7.4.3). Catalysed by adenylate kinase: HH216_03485.
4) ADP => ATP. ATP + NDP <=> ADP + Nucleoside triphosphate (R00331, EC 2.7.4.6). Catalysed by nucleoside-diphosphate kinase: HH216_07370.

## Reaction sequence 9
1) Octanoyl-[acp] => [Lipoyl-carrier protein E2]-N6-octanoyl-L-lysine. Octanoyl-[acp] + Lipoyl-carrier protein E2 <=> [Lipoyl-carrier protein E2]-N6-octanoyl-L-lysine + Acyl-carrier protein (R12427, EC 2.3.1.181). Catalysed by lipoyl(octanoyl) transferase: lipB (HH216_07025).
2) [Lipoyl-carrier protein E2]-N6-octanoyl-L-lysine => Enzyme N6-(dihydrolipoyl)lysine. [Lipoyl-carrier protein E2]-N6-octanoyl-L-lysine + [Fe-S] cluster scaffold protein carrying a [4Fe-4S]2+ cluster + 2 S-Adenosyl-L-methionine + 2 Reduced [2Fe-2S] ferredoxin + 8 H+ <=> Enzyme N6-(dihydrolipoyl)lysine + [Fe-S] cluster scaffold protein + 2 Hydrogen sulfide + 4 Fe2+ + 2 L-Methionine + 2 5'-Deoxyadenosine + 2 Oxidized [2Fe-2S] ferredoxin (R12423, EC 2.8.1.8). Catalysed by lipoyl synthase: lipA (HH216_11330).
3) From the substrate of step 1: Octanoyl-[acp] => [Glycine cleavage system H]-N6-octanoyl-L-lysine. Octanoyl-[acp] + Glycine cleavage system H <=> [Glycine cleavage system H]-N6-octanoyl-L-lysine + Acyl-carrier protein (R12428, EC 2.3.1.181). Catalysed by lipoyl(octanoyl) transferase: lipB.
4) [Glycine cleavage system H]-N6-octanoyl-L-lysine => Dihydrolipoylprotein. [Glycine cleavage system H]-N6-octanoyl-L-lysine + [Fe-S] cluster scaffold protein carrying a [4Fe-4S]2+ cluster + 2 S-Adenosyl-L-methionine + 2 Reduced [2Fe-2S] ferredoxin + 8 H+ <=> Dihydrolipoylprotein + [Fe-S] cluster scaffold protein + 2 Hydrogen sulfide + 4 Fe2+ + 2 L-Methionine + 2 5'-Deoxyadenosine + 2 Oxidized [2Fe-2S] ferredoxin (R12424, EC 2.8.1.8). Catalysed by lipoyl synthase: lipA.

## Reaction sequence 10 (genes listed for only part of it)
1) GTP => 2,5-Diamino-6-(5-phospho-D-ribosylamino)pyrimidin-4(3H)-one. GTP + 4 H2O <=> Formate + 2,5-Diamino-6-(5-phospho-D-ribosylamino)pyrimidin-4(3H)-one + 2 Orthophosphate (R00425, EC 3.5.4.25). Catalysed by 3,4-dihydroxy 2-butanone 4-phosphate synthase / GTP cyclohydrolase II: HH216_06215.
2) 2,5-Diamino-6-(5-phospho-D-ribosylamino)pyrimidin-4(3H)-one => 5-Amino-6-(5'-phosphoribosylamino)uracil. 2,5-Diamino-6-(5-phospho-D-ribosylamino)pyrimidin-4(3H)-one + H2O <=> 5-Amino-6-(5'-phosphoribosylamino)uracil + Ammonia (R03459, EC 3.5.4.26). Catalysed by diaminohydroxyphosphoribosylaminopyrimidine deaminase / 5-amino-6-(5-phosphoribosylamino)uracil reductase: ribD (HH216_12275).
3) 5-Amino-6-(5'-phosphoribosylamino)uracil => 5-Amino-6-(5'-phospho-D-ribitylamino)uracil. 5-Amino-6-(5'-phospho-D-ribitylamino)uracil + NADP+ <=> 5-Amino-6-(5'-phosphoribosylamino)uracil + NADPH + H+ (R03458, EC 1.1.1.193). Catalysed by diaminohydroxyphosphoribosylaminopyrimidine deaminase / 5-amino-6-(5-phosphoribosylamino)uracil reductase: ribD.
4) 5-Amino-6-(5'-phospho-D-ribitylamino)uracil => 5-Amino-6-(1-D-ribitylamino)uracil. Reaction R07280. No gene is listed for this step.
5) New starting compound: D-Ribulose 5-phosphate => L-3,4-Dihydroxybutan-2-one 4-phosphate. D-Ribulose 5-phosphate <=> L-3,4-Dihydroxybutan-2-one 4-phosphate + Formate (R07281, EC 4.1.99.12). Catalysed by 3,4-dihydroxy 2-butanone 4-phosphate synthase / GTP cyclohydrolase II: HH216_06215.
6) 5-Amino-6-(1-D-ribitylamino)uracil + L-3,4-Dihydroxybutan-2-one 4-phosphate => 6,7-Dimethyl-8-(D-ribityl)lumazine. 5-Amino-6-(1-D-ribitylamino)uracil + L-3,4-Dihydroxybutan-2-one 4-phosphate <=> 6,7-Dimethyl-8-(D-ribityl)lumazine + 2 H2O + Orthophosphate (R04457, EC 2.5.1.78). Catalysed by 6,7-dimethyl-8-ribityllumazine synthase: HH216_05885.
7) 6,7-Dimethyl-8-(D-ribityl)lumazine => Riboflavin. 2 6,7-Dimethyl-8-(D-ribityl)lumazine <=> Riboflavin + 5-Amino-6-(1-D-ribitylamino)uracil (R00066, EC 2.5.1.9). Catalysed by riboflavin synthase: HH216_13875.
8) Riboflavin => FMN. ATP + Riboflavin <=> ADP + FMN (R00549, EC 2.7.1.26). Catalysed by riboflavin kinase / FMN adenylyltransferase: HH216_13585.
9) FMN => FAD. ATP + FMN <=> Diphosphate + FAD (R00161, EC 2.7.7.2). Catalysed by riboflavin kinase / FMN adenylyltransferase: HH216_13585.

## Reaction sequence 11 (genes listed for only part of it)
1) L-Glutamyl-tRNA(Glu) => (S)-4-Amino-5-oxopentanoate. Reaction R04109 (HH216_04190), as in step 2 of reaction sequence 1.
2) (S)-4-Amino-5-oxopentanoate => 5-Aminolevulinate. Reaction R02272 (hemL), as in step 3 of reaction sequence 1.
3) 5-Aminolevulinate => Porphobilinogen. Reaction R00036 (hemB), as in step 4 of reaction sequence 1.
4) Porphobilinogen => Hydroxymethylbilane. Reaction R00084 (hemC), as in step 5 of reaction sequence 1.
5) Hydroxymethylbilane => Uroporphyrinogen III. Reaction R03165 (HH216_24235), as in step 6 of reaction sequence 1.
6) Uroporphyrinogen III => Coproporphyrinogen III. Reaction R03197 (hemE), as in step 7 of reaction sequence 1.
7) Coproporphyrinogen III => Coproporphyrin III. Coproporphyrinogen III + 3 Oxygen <=> Coproporphyrin III + 3 Hydrogen peroxide (R04178, EC 1.3.3.15). Catalysed by protoporphyrinogen/coproporphyrinogen III oxidase: hemG.
8) Coproporphyrin III => Fe-coproporphyrin III. Fe-coproporphyrin III + 2 H+ <=> Coproporphyrin III + Fe2+ (R11329, EC 4.99.1.9). Catalysed by protoporphyrin/coproporphyrin ferrochelatase: hemH.
9) Fe-coproporphyrin III => Heme. Reaction R11522. No gene is listed for this step.

## Reaction sequence 12 (genes listed for only part of it)
1) Chorismate <=> Isochorismate. Reaction R01717. No gene is listed for this step.
2) Isochorismate => 2-Succinyl-5-enolpyruvyl-6-hydroxy-3-cyclohexene-1-carboxylate. Isochorismate + 2-Oxoglutarate <=> 2-Succinyl-5-enolpyruvyl-6-hydroxy-3-cyclohexene-1-carboxylate + CO2 (R08165, EC 2.2.1.9). Catalysed by 2-succinyl-5-enolpyruvyl-6-hydroxy-3-cyclohexene-1-carboxylate synthase: menD (HH216_17635).
3) 2-Succinyl-5-enolpyruvyl-6-hydroxy-3-cyclohexene-1-carboxylate => (1R,6R)-6-Hydroxy-2-succinylcyclohexa-2,4-diene-1-carboxylate. Reaction R08166. No gene is listed for this step.
4) (1R,6R)-6-Hydroxy-2-succinylcyclohexa-2,4-diene-1-carboxylate => 2-Succinylbenzoate. 2-Succinylbenzoate + H2O <=> (1R,6R)-6-Hydroxy-2-succinylcyclohexa-2,4-diene-1-carboxylate (R04031, EC 4.2.1.113). Catalysed by o-succinylbenzoate synthase: HH216_20450.
5) 2-Succinylbenzoate => 2-Succinylbenzoyl-CoA. ATP + 2-Succinylbenzoate + CoA <=> AMP + Diphosphate + 2-Succinylbenzoyl-CoA (R04030, EC 6.2.1.26). Catalysed by o-succinylbenzoate---CoA ligase: HH216_20090.
6) 2-Succinylbenzoyl-CoA => 1,4-Dihydroxy-2-naphthoyl-CoA. 2-Succinylbenzoyl-CoA <=> 1,4-Dihydroxy-2-naphthoyl-CoA + H2O (R07263, EC 4.1.3.36). Catalysed by naphthoate synthase: menB (HH216_20075).

This pathway is Biosynthesis of cofactors - Spirosoma rhododendri.
KEGG pathway srho01240
Class: Pathway map
